One subsystem of 904144.3 (emmamglass/bacterialvaginosis_interactions), a genome-scale metabolic model of Gardnerella greenwoodii 101: 11 reactions and 11 genes.
The model file names no subsystems; reactions are grouped by the subsystem or pathway that their identifiers have in BiGG, VMH, KEGG or MetaCyc, so a group may be only a fragment of its pathway.
The model names genes by KEGG entries, such as bpsa:BBU_1201. These are probably homologs, not this organism's own genes.

reaction | equation | compartment | EC | gene rule | PMID
CobT | Dimethylbenzimidazole + Nicotinate ribonucleotide <-> alpha-Ribazole 5'-phosphate + H+ + Niacin | cytosol | 2.4.2.21 | bpsa:BBU_1201 | -
alpha-ribazole 5-phosphate phosphatase | H2O + alpha-Ribazole 5'-phosphate -> alpha-Ribazole + Phosphate | cytosol | 3.1.3.73 | cjk:jk0669 | -
Magnesium-protoporphyrin IX chelatase | Mg + Protoporphyrin + H2O + ATP <-> Mg-protoporphyrin IX + ADP + Phosphate + 3 H+ | cytosol | 6.6.1.1 | mka:MK0192 or ssan:NX02_18490 | -
S-Adenosyl-L-Methionine:Cobalt-Precorrin-5B (C1)-Methyltransferase | Cobalt-precorrin 5B + S-Adenosyl-L-methionine <-> Cobalt-precorrin 6 + S-Adenosyl-homocysteine + H+ | cytosol | 2.1.1.195 | fpra:CG447_11805 or pth:PTH_0951 | -
Uroporphyrinogen Methyltransferase | UroporphyrinogenIII + 2 S-Adenosyl-L-methionine <-> 2 S-Adenosyl-homocysteine + H+ + Precorrin 2 | cytosol | 2.1.1.107 | tmb:Thimo_2640 | -
S-Adenosyl-L-methionine:uroporphyrin-III C-methyltransferase | Precorrin 2 + NAD <-> NADH + 2 H+ + Sirohydrochlorin | cytosol | 1.3.1.76 | tmb:Thimo_2640 | -
Anaerobic Cobalt Chelatase | Co2+ + Sirohydrochlorin <-> Cobalt-precorrin 2 + 2 H+ | cytosol | 4.99.1.3 | kal:KALB_1452 | -
Sirohydrochlorin Ferrochelatase | Fe2+ + Sirohydrochlorin <-> Siroheme + 2 H+ | cytosol | 4.99.1.4 | tmb:Thimo_2640 | -
adenosylcobyric acid synthase (glutamine-hydrolysing) | Adenosyl cobyrinate diamide + 4 H2O + 4 ATP + 4 L-Glutamine <-> Adenosylcobyric acid + 4 ADP + 4 Phosphate + 4 L-Glutamate + 4 H+ | cytosol | 6.3.5.10 | lgn:ABM34_00760 | -
Coproporphyrinogen-Iii:S-Adenosyl-L-Methionine Oxidoreductase(Decarboxylating) | CoproporphyrinogenIII + 2 S-Adenosyl-L-methionine <-> ProtoporphyrinogenIX + 2 5'-Deoxyadenosine + 2 CO2 + 2 L-Methionine | cytosol | 1.3.98.3, 1.3.99.22 | dfo:Dform_00671 | -
(S)-4-Amino-5-oxopentanoate 4,5-aminomutase | L-Glutamate1-semialdehyde <-> 5-Aminolevulinate | cytosol | 5.4.3.8 | ckp:ckrop_1905 | -

Subsystem: Porphyrin and chlorophyll metabolism